# Oxidative Phosphorylation (SMP0423727)

Organism: Oxalobacter formigenes HOxBLS
Category: Metabolite Pathway / Metabolic
Propagated by homology from SMP0000936

## Summary
The process of oxidative phosphorylation involves multiple interactions of ubiquinone with succinic acid, resulting in a fumaric acid and ubiquinol. Ubiquinone interacts with succinic acid through a succinate:quinone oxidoreductase resulting in a fumaric acid an ubiquinol. This enzyme has various cofactors, ferroheme b, 2FE-2S, FAD, and 3Fe-4S iron-sulfur cluster. Then 2 ubiquinol interact with oxygen and 4 hydrogen ion through a cytochrome bd-I terminal oxidase resulting in a 4 hydrogen ion transferred into the periplasmic space, 2 water returned into the cytoplasm and 2 ubiquinone, which stay in the inner membrane. The ubiquinone interacts with succinic acid through a succinate:quinone oxidoreductase resulting in a fumaric acid an ubiquinol. Then 2 ubiquinol interacts with oxygen and 4 hydrogen ion through a cytochrome bd-II terminal oxidase resulting in a 4 hydrogen ion transferred into the periplasmic space, 2 water returned into the cytoplasm and 2 ubiquinone, which stay in the inner membrane. The ubiquinone interacts with succinic acid through a succinate:quinone oxidoreductase resulting in a fumaric acid an ubiquinol. The 2 ubiquinol interact with oxygen and 8 hydrogen ion through a cytochrome bo terminal oxidase resulting in a 8 hydrogen ion transferred into the periplasmic space, 2 water returned into the cytoplasm and 2 ubiquinone, which stays in the inner membrane. The ubiquinone then interacts with 5 hydrogen ion through a NADH dependent ubiquinone oxidoreductase I resulting in NAD, hydrogen ion released into the periplasmic space and an ubiquinol. The ubiquinol is then processed reacting with oxygen, and 4 hydrogen through a ion cytochrome bd-I terminal oxidase resulting in 4 hydrogen ions released into the periplasmic space, 2 water molecules into the cytoplasm and 2 ubiquinones. The ubiquinone then interacts with 5 hydrogen ion through a NADH dependent ubiquinone oxidoreductase I resulting in NAD, hydrogen ion released into the periplasmic space and an ubiquinol. The 2 ubiquinol interact with oxygen and 8 hydrogen ion through a cytochrome bo terminal oxidase resulting in a 8 hydrogen ion transferred into the periplasmic space, 2 water returned into the cytoplasm and 2 ubiquinone, which stays in the inner membrane.